# Glutathione metabolism - Bacillus subtilis QB928
KEGG pathway bsq00480
Organism: Bacillus subtilis QB928 (Prokaryotes > Bacteria > Bacilli > Bacillus)
Derived from the reference map by orthology, which does not show that the pathway is active here.
Class: Metabolism > Metabolism of other amino acids

Reactions
- 5-Oxoproline => L-Glutamate. ATP + 5-Oxoproline + 2 H2O <=> ADP + Orthophosphate + L-Glutamate (R00251, EC 3.5.2.9). Catalysed by 5-oxoprolinase (ATP-hydrolysing) subunit A: ycsF (B657_04050).
- Glutathione => Glutathione disulfide. Hydrogen peroxide + 2 Glutathione <=> Glutathione disulfide + 2 H2O (R00274, EC 1.11.1.9). Catalysed by glutathione peroxidase: bsaA (B657_21900).
- Glutathione => Cys-Gly + L-Glutamate. Glutathione + H2O <=> Cys-Gly + L-Glutamate (R00494, EC 3.4.19.13). Catalysed by gamma-glutamyltranspeptidase / glutathione hydrolase: ggt (B657_18410), ywrD (B657_36100).
- Cys-Gly => Glycine + L-Cysteine. Cys-Gly + H2O <=> L-Cysteine + Glycine (R00899, EC 3.4.11.1). Catalysed by leucyl aminopeptidase: pepA (B657_32050).
- Glutathione + L-Amino acid => (5-L-Glutamyl)-L-amino acid + Cys-Gly. Glutathione + L-Amino acid <=> Cys-Gly + (5-L-Glutamyl)-L-amino acid (R01262, EC 2.3.2.2). Catalysed by gamma-glutamyltranspeptidase / glutathione hydrolase: ggt, ywrD.
- R-S-Glutathione => R-S-Cysteinylglycine + L-Glutamate. R-S-Glutathione + H2O <=> R-S-Cysteinylglycine + L-Glutamate (R03916, EC 2.3.2.2). Catalysed by gamma-glutamyltranspeptidase / glutathione hydrolase: ggt, ywrD.
- R-S-Cysteinylglycine => S-Substituted L-cysteine + Glycine. R-S-Cysteinylglycine + H2O <=> S-Substituted L-cysteine + Glycine (R04951, EC 3.4.11.1). Catalysed by leucyl aminopeptidase: pepA.
- NADP+ => NADPH. Isocitrate + NADP+ <=> 2-Oxoglutarate + CO2 + NADPH + H+ (R00267, EC 1.1.1.42). Catalysed by isocitrate dehydrogenase: icd (B657_29130).
- NADP+ => NADPH. 6-Phospho-D-gluconate + NADP+ <=> D-Ribulose 5-phosphate + CO2 + NADPH + H+ (R01528, EC 1.1.1.44). Catalysed by 6-phosphogluconate dehydrogenase: gndA (B657_23860), gntZ (B657_40080).
- NADP+ => NADPH. beta-D-Glucose 6-phosphate + NADP+ <=> D-Glucono-1,5-lactone 6-phosphate + NADPH + H+ (R02736, EC 1.1.1.363, 1.1.1.49). Catalysed by glucose-6-phosphate 1-dehydrogenase: zwf (B657_23850).
- Putrescine => Spermidine. S-Adenosylmethioninamine + Putrescine <=> 5'-Methylthioadenosine + Spermidine (R01920, EC 2.5.1.16). Catalysed by spermidine synthase: speE (B657_37500).
- Cadaverine => Aminopropylcadaverine. S-Adenosylmethioninamine + Cadaverine <=> 5'-Methylthioadenosine + Aminopropylcadaverine (R08359, EC 2.5.1.16). Catalysed by spermidine synthase: speE.
